Peptidoglycan biosynthesis - Bacillus mycoides ATCC 6462
KEGG pathway bmyo00550
Organism: Bacillus mycoides ATCC 6462 (Prokaryotes > Bacteria > Bacilli > Bacillus)
The steps and any description are KEGG's general ones. This genome's genes are matched to them by orthology.
Class: Metabolism > Glycan biosynthesis and metabolism

[Reactions]
  UDP-N-acetyl-alpha-D-glucosamine => UDP-N-acetyl-3-(1-carboxyvinyl)-D-glucosamine. Phosphoenolpyruvate + UDP-N-acetyl-alpha-D-glucosamine <=> UDP-N-acetyl-3-(1-carboxyvinyl)-D-glucosamine + Orthophosphate (R00660, EC 2.5.1.7). Catalysed by UDP-N-acetylglucosamine 1-carboxyvinyltransferase: murA (BG05_669), murA (BG05_716).
  UDP-N-acetyl-3-(1-carboxyvinyl)-D-glucosamine => UDP-N-acetylmuramate. UDP-N-acetylmuramate + NAD+ <=> UDP-N-acetyl-3-(1-carboxyvinyl)-D-glucosamine + NADH + H+ (R03191, EC 1.3.1.98). Catalysed by UDP-N-acetylmuramate dehydrogenase: murB (BG05_2115), murB (BG05_955).
  UDP-N-acetylmuramate => UDP-N-acetylmuramoyl-L-alanine. ATP + UDP-N-acetylmuramate + L-Alanine <=> ADP + Orthophosphate + UDP-N-acetylmuramoyl-L-alanine (R03193, EC 6.3.2.8). Catalysed by UDP-N-acetylmuramate--alanine ligase: murC (BG05_1350).
  UDP-N-acetylmuramoyl-L-alanine => UDP-N-acetylmuramoyl-L-alanyl-D-glutamate. ATP + UDP-N-acetylmuramoyl-L-alanine + D-Glutamate <=> ADP + Orthophosphate + UDP-N-acetylmuramoyl-L-alanyl-D-glutamate (R02783, EC 6.3.2.9). Catalysed by UDP-N-acetylmuramoylalanine--D-glutamate ligase: murD (BG05_2112).
  UDP-N-acetylmuramoyl-L-alanyl-gamma-D-glutamyl-L-lysine + D-Alanyl-D-alanine => UDPMurNAc(oyl-L-Ala-D-gamma-Glu-L-Lys-D-Ala-D-Ala). ATP + UDP-N-acetylmuramoyl-L-alanyl-gamma-D-glutamyl-L-lysine + D-Alanyl-D-alanine <=> ADP + Orthophosphate + UDPMurNAc(oyl-L-Ala-D-gamma-Glu-L-Lys-D-Ala-D-Ala) (R04573, EC 6.3.2.10). Catalysed by UDP-N-acetylmuramoyl-tripeptide--D-alanyl-D-alanine ligase: murF (BG05_242).
  UDPMurNAc(oyl-L-Ala-D-gamma-Glu-L-Lys-D-Ala-D-Ala) + di-trans,poly-cis-Undecaprenyl phosphate => MurAc(oyl-L-Ala-D-gamma-Glu-L-Lys-D-Ala-D-Ala)-diphospho-undecaprenol. UDPMurNAc(oyl-L-Ala-D-gamma-Glu-L-Lys-D-Ala-D-Ala) + di-trans,poly-cis-Undecaprenyl phosphate <=> UMP + MurAc(oyl-L-Ala-D-gamma-Glu-L-Lys-D-Ala-D-Ala)-diphospho-undecaprenol (R05629, EC 2.7.8.13). Catalysed by phospho-N-acetylmuramoyl-pentapeptide-transferase: mraY (BG05_2111).
  MurAc(oyl-L-Ala-D-gamma-Glu-L-Lys-D-Ala-D-Ala)-diphospho-undecaprenol => Undecaprenyl-diphospho-N-acetylmuramoyl-(N-acetylglucosamine)-L-alanyl-gamma-D-glutamyl-L-lysyl-D-alanyl-D-alanine. MurAc(oyl-L-Ala-D-gamma-Glu-L-Lys-D-Ala-D-Ala)-diphospho-undecaprenol + UDP-N-acetyl-alpha-D-glucosamine <=> Undecaprenyl-diphospho-N-acetylmuramoyl-(N-acetylglucosamine)-L-alanyl-gamma-D-glutamyl-L-lysyl-D-alanyl-D-alanine + UDP (R05662, EC 2.4.1.227). Catalysed by UDP-N-acetylglucosamine--N-acetylmuramyl-(pentapeptide) pyrophosphoryl-undecaprenol N-acetylglucosamine transferase: murG (BG05_1765), murG (BG05_2114), BG05_2277.
  UDP-N-acetylmuramoyl-L-alanyl-D-glutamate => UDP-N-acetylmuramoyl-L-alanyl-gamma-D-glutamyl-meso-2,6-diaminopimelate. ATP + UDP-N-acetylmuramoyl-L-alanyl-D-glutamate + meso-2,6-Diaminoheptanedioate <=> ADP + Orthophosphate + UDP-N-acetylmuramoyl-L-alanyl-gamma-D-glutamyl-meso-2,6-diaminopimelate (R02788, EC 6.3.2.13). Catalysed by UDP-N-acetylmuramoyl-L-alanyl-D-glutamate--2,6-diaminopimelate ligase: murE (BG05_2110).
  UDP-N-acetylmuramoyl-L-alanyl-gamma-D-glutamyl-meso-2,6-diaminopimelate + D-Alanyl-D-alanine => UDP-N-acetylmuramoyl-L-alanyl-D-glutamyl-6-carboxy-L-lysyl-D-alanyl-D-alanine. ATP + UDP-N-acetylmuramoyl-L-alanyl-gamma-D-glutamyl-meso-2,6-diaminopimelate + D-Alanyl-D-alanine <=> ADP + Orthophosphate + UDP-N-acetylmuramoyl-L-alanyl-D-glutamyl-6-carboxy-L-lysyl-D-alanyl-D-alanine (R04617, EC 6.3.2.10). Catalysed by UDP-N-acetylmuramoyl-tripeptide--D-alanyl-D-alanine ligase: murF.
  UDP-N-acetylmuramoyl-L-alanyl-D-glutamyl-6-carboxy-L-lysyl-D-alanyl-D-alanine + di-trans,poly-cis-Undecaprenyl phosphate => Undecaprenyl-diphospho-N-acetylmuramoyl-L-alanyl-D-glutamyl-meso-2,6-diaminopimeloyl-D-alanyl-D-alanine. UDP-N-acetylmuramoyl-L-alanyl-D-glutamyl-6-carboxy-L-lysyl-D-alanyl-D-alanine + di-trans,poly-cis-Undecaprenyl phosphate <=> UMP + Undecaprenyl-diphospho-N-acetylmuramoyl-L-alanyl-D-glutamyl-meso-2,6-diaminopimeloyl-D-alanyl-D-alanine (R05630, EC 2.7.8.13). Catalysed by phospho-N-acetylmuramoyl-pentapeptide-transferase: mraY.
  Undecaprenyl-diphospho-N-acetylmuramoyl-L-alanyl-D-glutamyl-meso-2,6-diaminopimeloyl-D-alanyl-D-alanine => Undecaprenyl-diphospho-N-acetylmuramoyl-(N-acetylglucosamine)-L-alanyl-D-glutamyl-meso-2,6-diaminopimeloyl-D-alanyl-D-alanine. Undecaprenyl-diphospho-N-acetylmuramoyl-L-alanyl-D-glutamyl-meso-2,6-diaminopimeloyl-D-alanyl-D-alanine + UDP-N-acetyl-alpha-D-glucosamine <=> Undecaprenyl-diphospho-N-acetylmuramoyl-(N-acetylglucosamine)-L-alanyl-D-glutamyl-meso-2,6-diaminopimeloyl-D-alanyl-D-alanine + UDP (R05032, EC 2.4.1.227). Catalysed by UDP-N-acetylglucosamine--N-acetylmuramyl-(pentapeptide) pyrophosphoryl-undecaprenol N-acetylglucosamine transferase: murG, BG05_2277.
  UDP-N-acetyl-3-(1-carboxyvinyl)-D-glucosamine => UDP-N-acetylmuramate. UDP-N-acetylmuramate + NADP+ <=> UDP-N-acetyl-3-(1-carboxyvinyl)-D-glucosamine + NADPH + H+ (R03192, EC 1.3.1.98). Catalysed by UDP-N-acetylmuramate dehydrogenase: murB.
  D-Alanine <=> D-Alanyl-D-alanine. ATP + 2 D-Alanine <=> ADP + Orthophosphate + D-Alanyl-D-alanine (R01150, EC 6.3.2.4). Catalysed by D-alanine-D-alanine ligase: BG05_243, BG05_3303.
  di-trans,poly-cis-Undecaprenol => di-trans,poly-cis-Undecaprenyl phosphate. ATP + di-trans,poly-cis-Undecaprenol <=> ADP + di-trans,poly-cis-Undecaprenyl phosphate (R05626, EC 2.7.1.66). Catalysed by undecaprenol kinase: BG05_1718.
  trans,trans-Farnesyl diphosphate => di-trans,poly-cis-Undecaprenyl diphosphate. trans,trans-Farnesyl diphosphate + 8 Isopentenyl diphosphate <=> di-trans,poly-cis-Undecaprenyl diphosphate + 8 Diphosphate (R06447, EC 2.5.1.31). Catalysed by undecaprenyl diphosphate synthase: uppS (BG05_2201).
  di-trans,poly-cis-Undecaprenyl diphosphate => di-trans,poly-cis-Undecaprenyl phosphate. di-trans,poly-cis-Undecaprenyl diphosphate + H2O <=> di-trans,poly-cis-Undecaprenyl phosphate + Orthophosphate (R05627, EC 3.6.1.27). Catalysed by undecaprenyl-diphosphatase: uppP (BG05_194), BG05_3383, uppP (BG05_4508), BG05_5242; undecaprenyl-diphosphatase: BG05_1278, BG05_3027, BG05_3337.

[Other genes on the map]
  BG05_2077: cell cycle family protein [K03588; EC 2.4.99.28]
  ftsW (BG05_2113): cell division protein FtsW [K03588; EC 2.4.99.28]
  BG05_3493: cell cycle family protein [K03588; EC 2.4.99.28]
  BG05_3523: penicillin-binding, 1A family protein [K05366; EC 2.4.99.28, 3.4.16.4]
  BG05_3712: penicillin-binding, 1A family protein [K05366; EC 2.4.99.28, 3.4.16.4]
  BG05_4342: penicillin-binding, 1A family protein [K05366; EC 2.4.99.28, 3.4.16.4]
  BG05_1013: D-alanyl-D-alanine carboxypeptidase family protein [K07258; EC 3.4.16.4]
  BG05_1946: D-alanyl-D-alanine carboxypeptidase family protein [K07258; EC 3.4.16.4]
  BG05_3459: D-alanyl-D-alanine carboxypeptidase family protein [K07258; EC 3.4.16.4]
  BG05_3544: D-alanyl-D-alanine carboxypeptidase family protein [K07258; EC 3.4.16.4]
  BG05_4031: D-alanyl-D-alanine carboxypeptidase family protein [K07258; EC 3.4.16.4]
  dacB (BG05_4424): D-alanyl-D-alanine carboxypeptidase dacB [K07258; EC 3.4.16.4]
  BG05_4627: D-alanyl-D-alanine carboxypeptidase family protein [K07258; EC 3.4.16.4]
  BG05_500: D-alanyl-D-alanine carboxypeptidase family protein [K07258; EC 3.4.16.4]
  dacA (BG05_620): D-alanyl-D-alanine carboxypeptidase dacA [K07258; EC 3.4.16.4]
  BG05_1175: D-alanyl-D-alanine carboxypeptidase family protein [K07260; EC 3.4.17.14]
  BG05_1530: D-alanyl-D-alanine carboxypeptidase family protein [K07260; EC 3.4.17.14]
  BG05_2596: D-alanyl-D-alanine carboxypeptidase family protein [K07260; EC 3.4.17.14]
  BG05_3922: D-alanyl-D-alanine carboxypeptidase family protein [K07260; EC 3.4.17.14]
  BG05_2109: stage V sporulation protein D (sporulation-specific penicillin-binding protein) [K08384]
  BG05_2108: penicillin-binding protein 2B [K08724]
  BG05_4438: penicillin-binding, 1A family protein [K12555; EC 2.4.99.28, 3.4.16.4]
  BG05_4814: penicillin-binding, 1A family protein [K12555; EC 2.4.99.28, 3.4.16.4]
  BG05_634: penicillin-binding, 1A family protein [K21464; EC 2.4.99.28, 3.4.16.4]
  BG05_3530: penicillin binding transpeptidase domain protein [K21465]
